One subsystem of bin38_SPAdes_re-assembly_contigs.fa_assembly.RAST.mdl (vicru93/Community-scale-metabolic-modelling-in-AD), a genome-scale metabolic model of an organism or community that the file does not name: 64 reactions and 11 genes.
The model file names no subsystems; reactions are grouped by the subsystem or pathway that their identifiers have in BiGG, VMH, KEGG or MetaCyc, so a group may be only a fragment of its pathway.

reaction | equation | compartment | EC | gene rule | PMID
Lysophospholipase L1 (2-acylglycerophosphoethanolamine, n-C16:1) (periplasm) | H2O + 1-Acyl-sn-glycero-3-phosphoethanolamine hexadec-9-enoyl <=> H+ + Glycerophosphoethanolamine + hexadecenoate | cytosol | 3.1.1.5 | bin38_SPAdes_re-assembly_contigs.fa_assembly.RAST.CDS.320 | -
Lysophospholipase L2 (2-acylglycerophosphoethanolamine, n-C12:0) | H2O + 2-Acyl-sn-glycero-3-phosphoethanolamine dodecanoyl <=> H+ + Glycerophosphoethanolamine + ddca | cytosol | 3.1.1.5 | bin38_SPAdes_re-assembly_contigs.fa_assembly.RAST.CDS.320 | -
Lysophospholipase L1 (2-acylglycerophosphoethanolamine, n-C18:1) (periplasm) | H2O + L-2-Lysophosphatidylethanolamine <=> H+ + Glycerophosphoethanolamine + octadecenoate | cytosol | 3.1.1.5 | bin38_SPAdes_re-assembly_contigs.fa_assembly.RAST.CDS.320 | -
Lysophospholipase L2 (2-acylglycerophosphoethanolamine, n-C16:0) | H2O + 2-Acyl-sn-glycero-3-phosphoethanolamine (n-C16:0) <=> H+ + Palmitate + Glycerophosphoethanolamine | cytosol | 3.1.1.5 | bin38_SPAdes_re-assembly_contigs.fa_assembly.RAST.CDS.320 | -
Lysophospholipase L1 (2-acylglycerophosphotidate, n-C16:0) (periplasm) | H2O + 1-hexadecanoyl-sn-glycerol 3-phosphate <=> 2 H+ + Glycerol-3-phosphate + Palmitate | cytosol | 3.1.1.5 | bin38_SPAdes_re-assembly_contigs.fa_assembly.RAST.CDS.320 | -
Lysophospholipase L2 (2-acylglycerophosphotidate, n-C12:0) | H2O + 2-dodecanoyl-sn-glycerol 3-phosphate <=> 2 H+ + Glycerol-3-phosphate + ddca | cytosol | 3.1.1.5 | bin38_SPAdes_re-assembly_contigs.fa_assembly.RAST.CDS.320 | -
Lysophospholipase L1 (2-acylglycerophosphotidate, n-C12:0) (periplasm) | H2O + 1-dodecanoyl-sn-glycerol 3-phosphate <=> H+ + Glycerol-3-phosphate + ddca | cytosol | 3.1.1.5 | bin38_SPAdes_re-assembly_contigs.fa_assembly.RAST.CDS.320 | -
Lysophospholipase L2 (2-acylglycerophosphotidate, n-C18:1) | H2O + 2-octadec-11-enoyl-sn-glycerol 3-phosphate <=> 2 H+ + Glycerol-3-phosphate + octadecenoate | cytosol | 3.1.1.5 | bin38_SPAdes_re-assembly_contigs.fa_assembly.RAST.CDS.320 | -
Lysophospholipase L1 (2-acylglycerophosphotidate, n-C18:1) (periplasm) | H2O + 1-octadec-11-enoyl-sn-glycerol 3-phosphate <=> 2 H+ + Glycerol-3-phosphate + octadecenoate | cytosol | 3.1.1.5 | bin38_SPAdes_re-assembly_contigs.fa_assembly.RAST.CDS.320 | -
Lysophospholipase L2 (2-acylglycerophosphotidate, n-C18:0) | H2O + 2-octadecanoyl-sn-glycerol 3-phosphate <=> 2 H+ + Glycerol-3-phosphate + ocdca | cytosol | 3.1.1.5 | bin38_SPAdes_re-assembly_contigs.fa_assembly.RAST.CDS.320 | -
Lysophospholipase L1 (2-acylglycerophosphotidate, n-C18:0) (periplasm) | H2O + 1-octadecanoyl-sn-glycerol 3-phosphate <=> H+ + Glycerol-3-phosphate + ocdca | cytosol | 3.1.1.5 | bin38_SPAdes_re-assembly_contigs.fa_assembly.RAST.CDS.320 | -
Lysophospholipase L2 (2-acylglycerophosphotidate, n-C16:1) | H2O + 2-hexadec-9-enoyl-sn-glycerol 3-phosphate <=> 2 H+ + Glycerol-3-phosphate + hexadecenoate | cytosol | 3.1.1.5 | bin38_SPAdes_re-assembly_contigs.fa_assembly.RAST.CDS.320 | -
glycerol-3-phosphate acyltransferase (C12:0) | Glycerol-3-phosphate + Dodecanoyl-ACP => ACP + 1-dodecanoyl-sn-glycerol 3-phosphate | cytosol | 2.3.1.15 | bin38_SPAdes_re-assembly_contigs.fa_assembly.RAST.CDS.2167 and bin38_SPAdes_re-assembly_contigs.fa_assembly.RAST.CDS.2167_mRNA | -
Lysophospholipase L2 (2-acylglycerophosphotidate, n-C16:0) | H2O + 2-hexadecanoyl-sn-glycerol 3-phosphate <=> 2 H+ + Glycerol-3-phosphate + Palmitate | cytosol | 3.1.1.5 | bin38_SPAdes_re-assembly_contigs.fa_assembly.RAST.CDS.320 | -
Lysophospholipase L2 (2-acylglycerophosphotidate, n-C14:0) | H2O + 2-tetradecanoyl-sn-glycerol 3-phosphate <=> 2 H+ + Glycerol-3-phosphate + Myristic acid | cytosol | 3.1.1.5 | bin38_SPAdes_re-assembly_contigs.fa_assembly.RAST.CDS.320 | -
Glycerophosphodiester phosphodiesterase (Glycerophosphoserine) | H2O + Glycerophosphoserine <=> L-Serine + H+ + Glycerol-3-phosphate | cytosol | 3.1.4.46 | bin38_SPAdes_re-assembly_contigs.fa_assembly.RAST.CDS.2074 and bin38_SPAdes_re-assembly_contigs.fa_assembly.RAST.CDS.1090 and bin38_SPAdes_re-assembly_contigs.fa_assembly.RAST.CDS.2074_mRNA and bin38_SPAdes_re-assembly_contigs.fa_assembly.RAST.CDS.1090_mRNA | -
Phosphatidylserine syntase (n-C18:0) | L-Serine + CDP-1,2-dioctadecanoylglycerol => CMP + 2 H+ + phosphatidylserine dioctadecanoyl | cytosol | 2.7.8.8 | - | -
Phosphatidylserine decarboxylase (n-C18:0) | phosphatidylserine dioctadecanoyl + 2 H+ => CO2 + phosphatidylethanolamine dioctadecanoyl | cytosol | 4.1.1.65 | - | -
glycerol-3-phosphate acyltransferase (C14:1) | 2 H+ + Glycerol-3-phosphate + Tetradecenoyl-ACP => ACP + 1-tetradec-7-enoyl-sn-glycerol 3-phosphate | cytosol | 2.3.1.15 | bin38_SPAdes_re-assembly_contigs.fa_assembly.RAST.CDS.2167 and bin38_SPAdes_re-assembly_contigs.fa_assembly.RAST.CDS.2167_mRNA | -
Lysophospholipase L1 (2-acylglycerophosphotidate, n-C14:1) (periplasm) | H2O + 1-tetradec-7-enoyl-sn-glycerol 3-phosphate => 2 H+ + Glycerol-3-phosphate + tetradecenoate | cytosol | 3.1.1.5 | bin38_SPAdes_re-assembly_contigs.fa_assembly.RAST.CDS.320 | -
glycerol-3-phosphate acyltransferase (C16:0) | 2 H+ + Glycerol-3-phosphate + Palmitoyl-ACP => ACP + 1-hexadecanoyl-sn-glycerol 3-phosphate | cytosol | 2.3.1.15 | bin38_SPAdes_re-assembly_contigs.fa_assembly.RAST.CDS.2167 and bin38_SPAdes_re-assembly_contigs.fa_assembly.RAST.CDS.2167_mRNA | -
Lysophospholipase L1 (2-acylglycerophosphotidate, n-C16:1) (periplasm) | H2O + 1-hexadec-9-enoyl-sn-glycerol 3-phosphate <=> 2 H+ + Glycerol-3-phosphate + hexadecenoate | cytosol | 3.1.1.5 | bin38_SPAdes_re-assembly_contigs.fa_assembly.RAST.CDS.320 | -
Lysophospholipase L1 (2-acylglycerophosphotidate, n-C14:0) (periplasm) | H2O + 1-tetradecanoyl-sn-glycerol 3-phosphate <=> H+ + Glycerol-3-phosphate + Myristic acid | cytosol | 3.1.1.5 | bin38_SPAdes_re-assembly_contigs.fa_assembly.RAST.CDS.320 | -
Phosphatidylglycerol synthase (n-C18:0) | Glycerol-3-phosphate + CDP-1,2-dioctadecanoylglycerol => CMP + Phosphatidylglycerophosphate dioctadecanoyl | cytosol | 2.7.8.5 | - | -
phosphatidylglycerol phosphate phosphatase (n-C18:0) | Phosphatidylglycerophosphate dioctadecanoyl + H2O => Phosphate + H+ + Phosphatidylglycerol dioctadecanoyl | cytosol | 3.1.3.27 | - | -
Lysophospholipase L2 (2-acylglycerophosphoethanolamine, n-C14:0) | H2O + 2-Acyl-sn-glycero-3-phosphoethanolamine tetradecanoyl <=> H+ + Glycerophosphoethanolamine + Myristic acid | cytosol | 3.1.1.5 | bin38_SPAdes_re-assembly_contigs.fa_assembly.RAST.CDS.320 | -
Lysophospholipase L2 (2-acylglycerophosphoethanolamine, n-C18:1) | H2O + 2-Acyl-sn-glycero-3-phosphoethanolamine octadec-11-enoyl <=> H+ + Glycerophosphoethanolamine + octadecenoate | cytosol | 3.1.1.5 | bin38_SPAdes_re-assembly_contigs.fa_assembly.RAST.CDS.320 | -
Lysophospholipase L2 (2-acylglycerophosphoethanolamine, n-C18:0) | H2O + 2-Acyl-sn-glycero-3-phosphoethanolamine (n-C18:0) <=> H+ + Glycerophosphoethanolamine + ocdca | cytosol | 3.1.1.5 | bin38_SPAdes_re-assembly_contigs.fa_assembly.RAST.CDS.320 | -
Lysophospholipase L1 (2-acylglycerophosphoethanolamine, n-C14:0) (periplasm) | H2O + 1-Acyl-sn-glycero-3-phosphoethanolamine tetradecanoyl <=> H+ + Glycerophosphoethanolamine + Myristic acid | cytosol | 3.1.1.5 | bin38_SPAdes_re-assembly_contigs.fa_assembly.RAST.CDS.320 | -
Lysophospholipase L1 (2-acylglycerophosphoethanolamine, n-C12:0) (periplasm) | H2O + 1-Acyl-sn-glycero-3-phosphoethanolamine dodecanoyl <=> H+ + Glycerophosphoethanolamine + ddca | cytosol | 3.1.1.5 | bin38_SPAdes_re-assembly_contigs.fa_assembly.RAST.CDS.320 | -
sn-Glycero-3-phosphoethanolamine glycerophosphohydrolase | H2O + Glycerophosphoethanolamine => H+ + Glycerol-3-phosphate + Aminoethanol | cytosol | 3.1.4.46, 3.1.4.2 | bin38_SPAdes_re-assembly_contigs.fa_assembly.RAST.CDS.2074 and bin38_SPAdes_re-assembly_contigs.fa_assembly.RAST.CDS.1090 and bin38_SPAdes_re-assembly_contigs.fa_assembly.RAST.CDS.2074_mRNA and bin38_SPAdes_re-assembly_contigs.fa_assembly.RAST.CDS.1090_mRNA | -
Lysophospholipase L1 (2-acylglycerophosphoethanolamine, n-C16:0) (periplasm) | H2O + 1-Acyl-sn-glycero-3-phosphoethanolamine hexadecanoyl <=> H+ + Palmitate + Glycerophosphoethanolamine | cytosol | 3.1.1.5 | bin38_SPAdes_re-assembly_contigs.fa_assembly.RAST.CDS.320 | -
Lysophospholipase L1 (2-acylglycerophosphoglycerol, n-C16:0) (periplasm) | H2O + 1-Acyl-sn-glycero-3-phosphoglycerol hexadecanoyl <=> H+ + Palmitate + Glycerophosphoglycerol | cytosol | 3.1.1.5 | bin38_SPAdes_re-assembly_contigs.fa_assembly.RAST.CDS.320 | -
Lysophospholipase L2 (2-acylglycerophosphoglycerol, n-C16:0) | H2O + 2-Acyl-sn-glycero-3-phosphoglycerol hexadecanoyl <=> H+ + Palmitate + Glycerophosphoglycerol | cytosol | 3.1.1.5 | bin38_SPAdes_re-assembly_contigs.fa_assembly.RAST.CDS.320 | -
Glycerophosphodiester phosphodiesterase (Glycerophosphoglycerol) | H2O + Glycerophosphoglycerol => H+ + Glycerol-3-phosphate + Glycerol | cytosol | 3.1.4.46 | bin38_SPAdes_re-assembly_contigs.fa_assembly.RAST.CDS.2074 and bin38_SPAdes_re-assembly_contigs.fa_assembly.RAST.CDS.1090 and bin38_SPAdes_re-assembly_contigs.fa_assembly.RAST.CDS.2074_mRNA and bin38_SPAdes_re-assembly_contigs.fa_assembly.RAST.CDS.1090_mRNA | -
Lysophospholipase L1 (2-acylglycerophosphoglycerol, n-C16:1) (periplasm) | H2O + 1-Acyl-sn-glycero-3-phosphoglycerol hexadec-9-enoyl <=> H+ + Glycerophosphoglycerol + hexadecenoate | cytosol | 3.1.1.5 | bin38_SPAdes_re-assembly_contigs.fa_assembly.RAST.CDS.320 | -
Lysophospholipase L2 (2-acylglycerophosphoglycerol, n-C12:0) | H2O + 2-Acyl-sn-glycero-3-phosphoglycerol dodecanoyl <=> H+ + ddca + Glycerophosphoglycerol | cytosol | 3.1.1.5 | bin38_SPAdes_re-assembly_contigs.fa_assembly.RAST.CDS.320 | -
Lysophospholipase L1 (2-acylglycerophosphoglycerol, n-C12:0) (periplasm) | H2O + 1-Acyl-sn-glycero-3-phosphoglycerol dodecanoyl <=> H+ + ddca + Glycerophosphoglycerol | cytosol | 3.1.1.5 | bin38_SPAdes_re-assembly_contigs.fa_assembly.RAST.CDS.320 | -
Lysophospholipase L1 (2-acylglycerophosphoglycerol, n-C18:0) (periplasm) | H2O + 1-Acyl-sn-glycero-3-phosphoglycerol octadecanoyl <=> H+ + ocdca + Glycerophosphoglycerol | cytosol | 3.1.1.5 | bin38_SPAdes_re-assembly_contigs.fa_assembly.RAST.CDS.320 | -
Lysophospholipase L2 (2-acylglycerophosphoglycerol, n-C18:0) | H2O + 2-Acyl-sn-glycero-3-phosphoglycerol octadecanoyl <=> H+ + ocdca + Glycerophosphoglycerol | cytosol | 3.1.1.5 | bin38_SPAdes_re-assembly_contigs.fa_assembly.RAST.CDS.320 | -
Lysophospholipase L1 (2-acylglycerophosphoglycerol, n-C14:1) (periplasm) | H2O + 1-Acyl-sn-glycero-3-phosphoglycerol tetradec-7-enoyl <=> H+ + Glycerophosphoglycerol + tetradecenoate | cytosol | 3.1.1.5 | bin38_SPAdes_re-assembly_contigs.fa_assembly.RAST.CDS.320 | -
Lysophospholipase L2 (2-acylglycerophosphoglycerol, n-C14:0) | H2O + 2-Acyl-sn-glycero-3-phosphoglycerol tetradecanoyl <=> H+ + Glycerophosphoglycerol + Myristic acid | cytosol | 3.1.1.5 | bin38_SPAdes_re-assembly_contigs.fa_assembly.RAST.CDS.320 | -
Lysophospholipase L2 (2-acylglycerophosphoglycerol, n-C18:1) | H2O + 2-Acyl-sn-glycero-3-phosphoglycerol octadec-11-enoyl <=> H+ + Glycerophosphoglycerol + octadecenoate | cytosol | 3.1.1.5 | bin38_SPAdes_re-assembly_contigs.fa_assembly.RAST.CDS.320 | -
Lysophospholipase L1 (2-acylglycerophosphoglycerol, n-C14:0) (periplasm) | H2O + 1-Acyl-sn-glycero-3-phosphoglycerol tetradecanoyl <=> H+ + Glycerophosphoglycerol + Myristic acid | cytosol | 3.1.1.5 | bin38_SPAdes_re-assembly_contigs.fa_assembly.RAST.CDS.320 | -
Lysophospholipase L1 (2-acylglycerophosphoglycerol, n-C18:1) (periplasm) | H2O + 1-Acyl-sn-glycero-3-phosphoglycerol octadec-11-enoyl <=> H+ + Glycerophosphoglycerol + octadecenoate | cytosol | 3.1.1.5 | bin38_SPAdes_re-assembly_contigs.fa_assembly.RAST.CDS.320 | -
Lysophospholipase L2 (2-acylglycerophosphoglycerol, n-C16:1) | H2O + 2-Acyl-sn-glycero-3-phosphoglycerol hexadec-9-enoyl <=> H+ + Glycerophosphoglycerol + hexadecenoate | cytosol | 3.1.1.5 | bin38_SPAdes_re-assembly_contigs.fa_assembly.RAST.CDS.320 | -
Lysophospholipase L2 (2-acylglycerophosphoethanolamine, n-C16:1) | H2O + 2-Acyl-sn-glycero-3-phosphoethanolamine hexadec-9-enoyl <=> H+ + Glycerophosphoethanolamine + hexadecenoate | cytosol | 3.1.1.5 | bin38_SPAdes_re-assembly_contigs.fa_assembly.RAST.CDS.320 | -
Lysophospholipase L1 (2-acylglycerophosphoethanolamine, n-C14:1) (periplasm) | H2O + 1-Acyl-sn-glycero-3-phosphoethanolamine tetradec-7-enoyl <=> H+ + Glycerophosphoethanolamine + tetradecenoate | cytosol | 3.1.1.5 | bin38_SPAdes_re-assembly_contigs.fa_assembly.RAST.CDS.320 | -
1-tetradecanoyl-sn-glycerol 3-phosphate O-acyltransferase (n-C14:0) | H+ + Myristoyl-ACP + 1-tetradecanoyl-sn-glycerol 3-phosphate => ACP + 1,2-ditetradecanoyl-sn-glycerol 3-phosphate | cytosol | 2.3.1.51 | bin38_SPAdes_re-assembly_contigs.fa_assembly.RAST.CDS.254 and bin38_SPAdes_re-assembly_contigs.fa_assembly.RAST.CDS.254_mRNA | -
diacylglycerol kinase (n-C14:1) | ATP + 1,2-Diacyl-sn-glycerol ditetradec-7-enoyl => ADP + 1,2-ditetradec-7-enoyl-sn-glycerol 3-phosphate | cytosol | 2.7.1.107 | bin38_SPAdes_re-assembly_contigs.fa_assembly.RAST.CDS.2377 and bin38_SPAdes_re-assembly_contigs.fa_assembly.RAST.CDS.2377_mRNA | -
sn-Glycero-3-phosphocholine glycerophosphohydrolase | H2O + Glycerophosphocholine => H+ + Glycerol-3-phosphate + Choline | cytosol | 3.1.4.46, 3.1.4.2 | bin38_SPAdes_re-assembly_contigs.fa_assembly.RAST.CDS.2074 and bin38_SPAdes_re-assembly_contigs.fa_assembly.RAST.CDS.1090 and bin38_SPAdes_re-assembly_contigs.fa_assembly.RAST.CDS.2074_mRNA and bin38_SPAdes_re-assembly_contigs.fa_assembly.RAST.CDS.1090_mRNA | -
diacylglycerol kinase (n-C18:1) | ATP + 1,2-Diacyl-sn-glycerol dioctadec-11-enoyl <=> ADP + 1,2-dioctadec-11-enoyl-sn-glycerol 3-phosphate | cytosol | 2.7.1.107 | bin38_SPAdes_re-assembly_contigs.fa_assembly.RAST.CDS.2377 and bin38_SPAdes_re-assembly_contigs.fa_assembly.RAST.CDS.2377_mRNA | -
diacylglycerol kinase (n-C16:0) | ATP + 1,2-Diacyl-sn-glycerol dihexadecanoyl => ADP + 1,2-dihexadecanoyl-sn-glycerol 3-phosphate | cytosol | 2.7.1.107 | bin38_SPAdes_re-assembly_contigs.fa_assembly.RAST.CDS.2377 and bin38_SPAdes_re-assembly_contigs.fa_assembly.RAST.CDS.2377_mRNA | -
Lysophospholipase L2 (2-acylglycerophosphoglycerol, n-C14:1) | H2O + 2-Acyl-sn-glycero-3-phosphoglycerol tetradec-7-enoyl => H+ + Glycerophosphoglycerol + tetradecenoate | cytosol | 3.1.1.5 | bin38_SPAdes_re-assembly_contigs.fa_assembly.RAST.CDS.320 | -
diacylglycerol kinase (n-C18:0) | ATP + 1,2-Diacyl-sn-glycerol dioctadecanoyl => ADP + 1,2-dioctadecanoyl-sn-glycerol 3-phosphate | cytosol | 2.7.1.107 | bin38_SPAdes_re-assembly_contigs.fa_assembly.RAST.CDS.2377 and bin38_SPAdes_re-assembly_contigs.fa_assembly.RAST.CDS.2377_mRNA | -
CDP-diacylglycerol synthetase (n-C18:0) | CTP + 1,2-dioctadecanoyl-sn-glycerol 3-phosphate => CDP-1,2-dioctadecanoylglycerol + PPi + H+ | cytosol | 2.7.7.41 | - | -
1-octadec-7-enoyl-sn-glycerol 3-phosphate O-acyltransferase (n-C18:1) | H+ + Octadecenoyl-ACP + 1-octadec-11-enoyl-sn-glycerol 3-phosphate => ACP + 1,2-dioctadec-11-enoyl-sn-glycerol 3-phosphate | cytosol | 2.3.1.51 | bin38_SPAdes_re-assembly_contigs.fa_assembly.RAST.CDS.254 and bin38_SPAdes_re-assembly_contigs.fa_assembly.RAST.CDS.254_mRNA | -
Lysophospholipase L2 (2-acylglycerophosphoethanolamine, n-C14:1) | H2O + 2-Acyl-sn-glycero-3-phosphoethanolamine tetradec-7-enoyl => H+ + Glycerophosphoethanolamine + tetradecenoate | cytosol | 3.1.1.5 | bin38_SPAdes_re-assembly_contigs.fa_assembly.RAST.CDS.320 | -
Lysophospholipase L1 (2-acylglycerophosphoethanolamine, n-C18:0) (periplasm) | H2O + H+ + L-2-Lysophosphatidylethanolamine => Glycerophosphoethanolamine + ocdca | cytosol | 3.1.1.5 | bin38_SPAdes_re-assembly_contigs.fa_assembly.RAST.CDS.320 | -
Lysophospholipase L2 (2-acylglycerophosphotidate, n-C14:1) | H2O + 2-tetradec-7-enoyl-sn-glycerol 3-phosphate => 2 H+ + Glycerol-3-phosphate + tetradecenoate | cytosol | 3.1.1.5 | bin38_SPAdes_re-assembly_contigs.fa_assembly.RAST.CDS.320 | -
diacylglycerol kinase (n-C12:0) | ATP + 1,2-Diacyl-sn-glycerol didodecanoyl => ADP + 1,2-didodecanoyl-sn-glycerol 3-phosphate | cytosol | 2.7.1.107 | bin38_SPAdes_re-assembly_contigs.fa_assembly.RAST.CDS.2377 and bin38_SPAdes_re-assembly_contigs.fa_assembly.RAST.CDS.2377_mRNA | -
diacylglycerol kinase (n-C14:0) | ATP + 1,2-Diacyl-sn-glycerol ditetradecanoyl => ADP + 1,2-ditetradecanoyl-sn-glycerol 3-phosphate | cytosol | 2.7.1.107 | bin38_SPAdes_re-assembly_contigs.fa_assembly.RAST.CDS.2377 and bin38_SPAdes_re-assembly_contigs.fa_assembly.RAST.CDS.2377_mRNA | -
diacylglycerol kinase (n-C16:1) | ATP + 1,2-Diacyl-sn-glycerol dihexadec-9-enoyl => ADP + 1,2-dihexadec-9-enoyl-sn-glycerol 3-phosphate | cytosol | 2.7.1.107 | bin38_SPAdes_re-assembly_contigs.fa_assembly.RAST.CDS.2377 and bin38_SPAdes_re-assembly_contigs.fa_assembly.RAST.CDS.2377_mRNA | -
sn-Glycerol-3-phosphate:NADP+ 2-oxidoreductase | NADPH + H+ + Glycerone-phosphate => NADP + Glycerol-3-phosphate | cytosol | 1.1.1.94 | - | -

Genes: bin38_SPAdes_re-assembly_contigs.fa_assembly.RAST.CDS.320, bin38_SPAdes_re-assembly_contigs.fa_assembly.RAST.CDS.254, bin38_SPAdes_re-assembly_contigs.fa_assembly.RAST.CDS.254_mRNA, bin38_SPAdes_re-assembly_contigs.fa_assembly.RAST.CDS.2377, bin38_SPAdes_re-assembly_contigs.fa_assembly.RAST.CDS.2377_mRNA, bin38_SPAdes_re-assembly_contigs.fa_assembly.RAST.CDS.2074, bin38_SPAdes_re-assembly_contigs.fa_assembly.RAST.CDS.1090, bin38_SPAdes_re-assembly_contigs.fa_assembly.RAST.CDS.2074_mRNA, bin38_SPAdes_re-assembly_contigs.fa_assembly.RAST.CDS.1090_mRNA, bin38_SPAdes_re-assembly_contigs.fa_assembly.RAST.CDS.2167, bin38_SPAdes_re-assembly_contigs.fa_assembly.RAST.CDS.2167_mRNA

Subsystem: Glycerophospholipid metabolism